model_Lplantarum_diamond_fast_sampler (BioSystemsUM/merlinv4_paper): genome-scale metabolic model of Lactiplantibacillus plantarum WCFS1
File Lplantarum.xml in the GitHub repository BioSystemsUM/merlinv4_paper.

The model has 1201 reactions, 1196 metabolites and 606 genes. Metabolites by compartment: inside 1080, outside 116.

Subsystems (reactions, genes):
- Metabolic pathways: 561, 408
- Biosynthesis of secondary metabolites: 205, 197
- Transporters pathway: 204, 112
- Spontaneous: 127, 3
- Reactions with no subsystem: 122, 139
- Microbial metabolism in diverse environments: 117, 112
- Drains pathway: 116, 0
- Biosynthesis of amino acids: 82, 95
- Biosynthesis of cofactors: 76, 76
- Purine metabolism: 56, 45
- Pyrimidine metabolism: 52, 27
- Carbon metabolism: 52, 64
- Fatty acid biosynthesis: 44, 13
- Fatty acid metabolism: 35, 12
- Cysteine and methionine metabolism: 35, 35
- Amino sugar and nucleotide sugar metabolism: 27, 29
- Galactose metabolism: 26, 35
- Glycolysis / Gluconeogenesis: 23, 28
- Pyruvate metabolism: 21, 38
- Alanine, aspartate and glutamate metabolism: 19, 30
- Aminoacyl-tRNA biosynthesis: 19, 23
- Folate biosynthesis: 19, 11
- Glycine, serine and threonine metabolism: 18, 21
- Pentose phosphate pathway: 18, 19
- Starch and sucrose metabolism: 18, 22
- Lysine biosynthesis: 16, 18
- Nicotinate and nicotinamide metabolism: 16, 9
- Methane metabolism: 15, 17
- Phenylalanine, tyrosine and tryptophan biosynthesis: 15, 16
- 2-Oxocarboxylic acid metabolism: 15, 12
- Peptidoglycan biosynthesis: 15, 12
- Carbon fixation in photosynthetic organisms: 13, 14
- Fructose and mannose metabolism: 13, 14
- O-Antigen nucleotide sugar biosynthesis: 12, 13
- Betalain biosynthesis: 12, 0
- Arginine and proline metabolism: 12, 7
- Carbon fixation pathways in prokaryotes: 11, 19
- Glycerolipid metabolism: 11, 17
- Selenocompound metabolism: 11, 7
- Arginine biosynthesis: 11, 25
- One carbon pool by folate: 11, 7
- Histidine metabolism: 10, 11
- Glyoxylate and dicarboxylate metabolism: 10, 13
- Pentose and glucuronate interconversions: 10, 11
- Pantothenate and CoA biosynthesis: 10, 10
- Glycerophospholipid metabolism: 10, 12
- Vitamin B6 metabolism: 10, 4
- Phenazine biosynthesis: 9, 1
- Metabolism of xenobiotics by cytochrome P450: 9, 2
- Thiamine metabolism: 9, 8
- Terpenoid backbone biosynthesis: 9, 9
- Propanoate metabolism: 8, 14
- Drug metabolism - other enzymes: 8, 8
- Tyrosine metabolism: 8, 6
- Isoquinoline alkaloid biosynthesis: 8, 2
- Butanoate metabolism: 7, 8
- Biotin metabolism: 7, 7
- Chloroalkane and chloroalkene degradation: 7, 3
- Indole alkaloid biosynthesis: 7, 0
- Streptomycin biosynthesis: 7, 9
- Glutathione metabolism: 7, 8
- D-Glutamine and D-glutamate metabolism: 7, 19
- Cyanoamino acid metabolism: 6, 5
- Phenylpropanoid biosynthesis: 6, 1
- Valine, leucine and isoleucine biosynthesis: 6, 2
- Valine, leucine and isoleucine degradation: 6, 5
- Monobactam biosynthesis: 6, 6
- Ascorbate and aldarate metabolism: 6, 3
- Sulfur metabolism: 6, 9
- Drug metabolism - cytochrome P450: 5, 2
- Riboflavin metabolism: 5, 7
- Ubiquinone and other terpenoid-quinone biosynthesis: 5, 4
- Lipoic acid metabolism: 5, 3
- Citrate cycle (TCA cycle): 5, 12
- Inositol phosphate metabolism: 5, 6
- Nitrogen metabolism: 5, 9
- Limonene and pinene degradation: 4, 3
- Chlorocyclohexane and chlorobenzene degradation: 4, 1
- Primary bile acid biosynthesis: 4, 3
- Taurine and hypotaurine metabolism: 4, 5
- Degradation of aromatic compounds: 4, 4
- Porphyrin and chlorophyll metabolism: 4, 3
- Tryptophan metabolism: 4, 4
- Polyketide sugar unit biosynthesis: 4, 4
- Glucosinolate biosynthesis: 3, 1
- beta-Alanine metabolism: 3, 3
- Retinol metabolism: 3, 2
- Biosynthesis of various secondary metabolites - part 2: 2, 3
- Novobiocin biosynthesis: 2, 3
- C5-Branched dibasic acid metabolism: 2, 2
- alpha-Linolenic acid metabolism: 2, 2
- Biosynthesis of type II polyketide products: 2, 1
- Carbapenem biosynthesis: 2, 2
- Aminobenzoate degradation: 2, 1
- Benzoate degradation: 2, 2
- Tropane, piperidine and pyridine alkaloid biosynthesis: 2, 2
- Sphingolipid metabolism: 2, 4
- Biosynthesis of various secondary metabolites - part 3: 2, 2
- D-Alanine metabolism: 2, 2
- Naphthalene degradation: 2, 2
- Arachidonic acid metabolism: 2, 1
- Lysine degradation: 2, 3
- Carotenoid biosynthesis: 2, 1
- Phosphonate and phosphinate metabolism: 2, 2
- Acarbose and validamycin biosynthesis: 2, 2
- Non enzymatic: 2, 1
- Aflatoxin biosynthesis: 1, 1
- Neomycin, kanamycin and gentamicin biosynthesis: 1, 1
- D-Arginine and D-ornithine metabolism: 1, 1
- Insect hormone biosynthesis: 1, 2
- Monoterpenoid biosynthesis: 1, 0
- Geraniol degradation: 1, 1
- Mannose type O-glycan biosynthesis: 1, 1
- Biosynthesis of vancomycin group antibiotics: 1, 1
- Caprolactam degradation: 1, 0
- Sesquiterpenoid and triterpenoid biosynthesis: 1, 1
- Steroid biosynthesis: 1, 1
- Phenylalanine metabolism: 1, 2
- Steroid degradation: 1, 0
- Biosynthesis of various secondary metabolites - part 1: 1, 0
- Benzoxazinoid biosynthesis: 1, 2
- Prodigiosin biosynthesis: 1, 1
- Penicillin and cephalosporin biosynthesis: 1, 1
- Biosynthesis of ansamycins: 1, 4
- Atrazine degradation: 1, 0
- Nitrotoluene degradation: 1, 0